Tryptophan metabolism in Staphylococcus aureus M1373
Subsystem of AGORA2 Staphylococcus aureus M1373, a genome-scale metabolic model of Staphylococcus aureus M1373, version 2.01. It holds 9 reactions and 14 genes.

1. Acetyl Coenzyme A C-Acetyltransferase, EC 2.3.1.9
   2 Acetyl-CoA <=> Acetoacetyl-CoA + Coenzyme A  (cytosol)
   Genes: (U91_RS08225 or U91_RS07625 or U91_RS09295) or (U91_RS08225 or U91_RS09295)

2. anthranilate synthase, EC 4.1.3.27
   chorismate + L-glutamine => anthranilate + L-glutamate + proton + Pyruvate  (cytosol)
   Genes: 1158491.3.1797_1.peg or 1158491.3.1798_2.peg

3. anthranilate phosphoribosyltransferase, EC 2.4.2.18
   anthranilate + 5-Phospho-alpha-D-ribose 1-diphosphate => Diphosphate + N-(5-Phospho-D-ribosyl)anthranilate  (cytosol)
   Genes: 1158491.3.1799_5.peg

4. phosphoribosylanthranilate isomerase, EC 5.3.1.24
   N-(5-Phospho-D-ribosyl)anthranilate <=> 1-(2-Carboxyphenylamino)-1-deoxy-D-ribulose 5-phosphate  (cytosol)
   Genes: 1158491.3.1801_6.peg

5. indole-3-glycerol-phosphate synthase, EC 4.1.1.48
   1-(2-Carboxyphenylamino)-1-deoxy-D-ribulose 5-phosphate + proton => C-(3-Indolyl)-glycerol 3-phosphate + Carbon dioxide + Water  (cytosol)
   Genes: 1158491.3.1800_9.peg

6. tryptophan synthase (indoleglycerol phosphate), EC 4.2.1.20
   C-(3-Indolyl)-glycerol 3-phosphate + L-serine => Glyceraldehyde 3-phosphate + Water + L-tryptophan  (cytosol)
   Genes: 1158491.3.1802_11.peg or 1158491.3.1803_10.peg

7. (1S,2R)-1-C-(indol-3-yl)glycerol 3-phosphate, EC 4.2.1.20
   C-(3-Indolyl)-glycerol 3-phosphate <=> Glyceraldehyde 3-phosphate + Indole  (cytosol)
   Genes: U91_RS13115 and U91_RS13120

8. tryptophan synthase (indole), EC 4.2.1.122, 4.2.1.20
   Indole + L-serine => Water + L-tryptophan  (cytosol)
   Genes: U91_RS13120 and U91_RS13115

9. anthranilate synthase 2, EC 4.1.3.27
   chorismate + Ammonium => anthranilate + Water + proton + Pyruvate  (cytosol)
   Genes: U91_RS13095 and U91_RS13090